SRR9205827.asm1 (Gibbons-Lab/2021_microbiome_course_data): Pentose phosphate pathway
Organism: an organism or community that the file does not name
15 reactions and 18 genes.
The model file names no subsystems; reactions are grouped by the subsystem or pathway that their identifiers have in BiGG, VMH, KEGG or MetaCyc, so a group may be only a fragment of its pathway.

1. Glucose 6-phosphate dehydrogenase, EC 1.1.1.363, 1.1.1.49
   D-Glucose 6-phosphate + NADP+ ⇌ 6-phospho-D-glucono-1,5-lactone + H+ + NADPH  (cytosol)
   Genes: k141_114_346

2. 6-phosphogluconolactonase, EC 3.1.1.31
   6-phospho-D-glucono-1,5-lactone + H2O → 6-Phospho-D-gluconate + H+  (cytosol)
   Genes: k141_107_14 or k141_114_345 or k141_114_346 or k141_68_53

3. 6-phosphogluconate dehydratase, EC 4.2.1.12
   6-Phospho-D-gluconate → 2-Dehydro-3-deoxy-D-gluconate 6-phosphate + H2O  (cytosol)
   Genes: k141_25_32

4. 2-dehydro-3-deoxy-phosphogluconate aldolase, EC 4.1.2.14, 4.1.2.55
   2-Dehydro-3-deoxy-D-gluconate 6-phosphate → Glyceraldehyde 3-phosphate + Pyruvate  (cytosol)
   Genes: k141_96_42

5. Transaldolase, EC 2.2.1.2
   Glyceraldehyde 3-phosphate + Sedoheptulose 7-phosphate ⇌ D-Erythrose 4-phosphate + D-Fructose 6-phosphate  (cytosol)
   Genes: k141_140_91

6. Sedoheptulose 1,7-bisphosphate D-glyceraldehyde-3-phosphate-lyase, EC 4.1.2.13
   Sedoheptulose 1,7-bisphosphate ⇌ Dihydroxyacetone phosphate + D-Erythrose 4-phosphate  (cytosol)
   Genes: k141_140_37

7. Transketolase, EC 2.2.1.1
   D-Erythrose 4-phosphate + D-Xylulose 5-phosphate ⇌ D-Fructose 6-phosphate + Glyceraldehyde 3-phosphate  (cytosol)
   Genes: k141_9_12

8. Transketolase, EC 2.2.1.1
   Alpha-D-Ribose 5-phosphate + D-Xylulose 5-phosphate ⇌ Glyceraldehyde 3-phosphate + Sedoheptulose 7-phosphate  (cytosol)
   Genes: k141_9_12

9. Phosphofructokinase (s7p), EC 2.7.1.11
   ATP + Sedoheptulose 7-phosphate → ADP + H+ + Sedoheptulose 1,7-bisphosphate  (cytosol)
   Genes: k141_129_54 or k141_36_1 or k141_72_8

10. Sedoheptulose-bisphosphatase, EC 3.1.3.11, 3.1.3.37
   H2O + Sedoheptulose 1,7-bisphosphate → Phosphate + Sedoheptulose 7-phosphate  (cytosol)
   Genes: k141_114_354

11. Phosphogluconate dehydrogenase, EC 1.1.1.351, 1.1.1.44
   6-Phospho-D-gluconate + NADP+ → CO2 + NADPH + D-Ribulose 5-phosphate  (cytosol)
   Genes: k141_114_347

12. Ribulose 5-phosphate 3-epimerase, EC 5.1.3.1
   D-Ribulose 5-phosphate ⇌ D-Xylulose 5-phosphate  (cytosol)
   Genes: k141_107_172

13. Ribose-5-phosphate isomerase, EC 5.3.1.6
   Alpha-D-Ribose 5-phosphate ⇌ D-Ribulose 5-phosphate  (cytosol)
   Genes: k141_36_41 or k141_9_11

14. Glucose 6 phosphate isomerase, EC 5.1.3.15, 5.3.1.9
   D-Glucose 6-phosphate ⇌ Beta D glucose 6 phosphate  (cytosol)
   Genes: k141_129_282

15. Beta-D-Glucose-6-phosphate NADP+ 1-oxoreductase, EC 1.1.1.363, 1.1.1.49
   Beta D glucose 6 phosphate + NADP+ → 6-phospho-D-glucono-1,5-lactone + H+ + NADPH  (cytosol)
   Genes: k141_114_346